Fructose and mannose metabolism in Acinetobacter baumannii WC 692
Subsystem of AGORA2 Acinetobacter baumannii WC 692, a genome-scale metabolic model of Acinetobacter baumannii WC 692, version 2.01. It holds 3 reactions and 4 genes.

reaction | equation | compartment | EC | gene rule | PMID
FBA2: D-Fructose 1-Phosphate D-Glyceraldehyde-3-Phosphate-Lyase | D-Fructose 1-phosphate <=> Dihydroxyacetone phosphate + D-Glyceraldehyde | cytosol | 4.1.2.13 | ACINWC692_RS21470 | -
PMANM: Phosphomannomutase | D-Mannose 1-phosphate <=> D-Mannose 6-phosphate | cytosol | 5.4.2.8 | ACINWC692_RS08310 or ACINWC692_RS11090 | -
MAN6PI: Mannose-6-Phosphate Isomerase | D-Mannose 6-phosphate <=> D-Fructose 6-phosphate | cytosol | 5.3.1.8 | ACINWC692_RS11425 | -